KBase model GCF_000940805.1: superpathway of chorismate metabolism
Organism: Gynuella sunshinyii YC6258
3 reactions and 3 genes.
The model file names no subsystems; reactions are grouped by the subsystem or pathway that their identifiers have in BiGG, VMH, KEGG or MetaCyc, so a group may be only a fragment of its pathway.

1. GTP 7,8-8,9-dihydrolase, EC 3.5.4.16
   H2O + GTP → Formate + H+ + 7,8-Dihydroneopterin 3'-triphosphate  (cytosol)
   Genes: YC6258_RS20570 and YC6258_RS04475

2. ATP:2,3-dihydroxybenzoate adenylyltransferase, EC 2.7.7.58
   ATP + 2,3-Dihydroxybenzoate ⇌ PPi + (2,3-Dihydroxybenzoyl)adenylate  (cytosol)
   Genes: YC6258_RS12340

3. 1,4-dihydroxy-2-naphthoate octaprenyltransferase, EC 2.5.1.74
   1-4-Dihydroxy-2-naphthoate + Farnesylfarnesylgeraniol → CO2 + PPi + 2-Demethylmenaquinol 8  (cytosol)

Genes: YC6258_RS20570, YC6258_RS04475, YC6258_RS12340